EMBL GEMs Thiobacimonas profunda JLT2016: Glutamate metabolism
Organism: Thiobacimonas profunda JLT2016
5 reactions and 9 genes.
The model file names no subsystems; reactions are grouped by the subsystem or pathway that their identifiers have in BiGG, VMH, KEGG or MetaCyc, so a group may be only a fragment of its pathway.

1. Glutamine synthetase, EC 6.3.1.2
   ATP + L-Glutamate + Ammonium → ADP + L-Glutamine + H+ + Phosphate  (cytosol)
   Genes: WP_017467014.1 or WP_076624753.1 or WP_076625160.1

2. Glutamate synthase  NADH2, EC 1.4.1.14
   2-Oxoglutarate + L-Glutamine + H+ + NADH → 2 L-Glutamate + NAD+  (cytosol)
   Genes: WP_076622531.1 and WP_076625412.1

3. Glutamate dehydrogenase  NAD, EC 1.4.1.4
   L-Glutamate + H2O + NAD+ → 2-Oxoglutarate + H+ + NADH + Ammonium  (cytosol)
   Genes: WP_076623549.1

4. Glutamate dehydrogenase (NADP), EC 1.4.1.4
   L-Glutamate + H2O + NADP+ ⇌ 2-Oxoglutarate + H+ + NADPH + Ammonium  (cytosol)
   Genes: WP_076623549.1

5. Glutamate synthase (NADPH), EC 1.4.1.13
   2-Oxoglutarate + L-Glutamine + H+ + NADPH → 2 L-Glutamate + NADP+  (cytosol)
   Genes: (WP_017467023.1 and WP_076622531.1) or (WP_017468711.1 and WP_076623290.1) or (WP_076622531.1 and WP_076625412.1)

Genes: WP_017467014.1, WP_076624753.1, WP_076625160.1, WP_076623549.1, WP_076622531.1, WP_076625412.1, WP_017467023.1, WP_017468711.1, WP_076623290.1